One subsystem of SRR9205964.asm1 (Gibbons-Lab/2021_microbiome_course_data), a genome-scale metabolic model of an organism or community that the file does not name: 6 reactions and 3 genes.
The model file names no subsystems; reactions are grouped by the subsystem or pathway that their identifiers have in BiGG, VMH, KEGG or MetaCyc, so a group may be only a fragment of its pathway.

reaction | equation | compartment | EC | gene rule | PMID
2 Methylprop 2 enoyl CoA  2 Methylbut 2 enoyl CoA | Trans-2-Methylbut-2-enoyl-CoA + H2O -> (S)-3-Hydroxy-2-methylbutyryl-CoA | cytosol | 4.2.1.17 | - | -
3 hydroxyacyl CoA dehydrogenase  2 Methylacetoacetyl CoA | (S)-3-Hydroxy-2-methylbutyryl-CoA + NAD+ <-> 2-Methyl-3-acetoacetyl-CoA + H+ + NADH | cytosol | 1.1.1.178, 1.1.1.35 | k141_42_57 | -
2-Methylacetyl-CoA thiolase | 2-Methyl-3-acetoacetyl-CoA + CoA -> Acetyl-CoA + Propanoyl-CoA | cytosol | 2.3.1.16, 2.3.1.9 | - | -
2-oxoisovalerate dehydrogenase (acylating; 4-methyl-2-oxopentaoate) | 4-Methyl-2-oxopentanoate + CoA + NAD+ <-> CO2 + Isovaleryl-CoA + NADH | cytosol | 1.2.1.25 | k141_0_1 or k141_30_54 | -
2-oxoisovalerate dehydrogenase (acylating; 3-methyl-2-oxobutanoate) | 3-Methyl-2-oxobutanoate + CoA + NAD+ -> CO2 + Isobutyryl-CoA + NADH | cytosol | 1.2.1.25 | k141_0_1 or k141_30_54 | -
2-oxoisovalerate dehydrogenase (acylating; 3-methyl-2-oxopentanoate) | (S)-3-Methyl-2-oxopentanoate + CoA + NAD+ -> 2-Methylbutanoyl-CoA + CO2 + NADH | cytosol | 1.2.1.25 | k141_0_1 or k141_30_54 | -

Genes: k141_42_57, k141_0_1, k141_30_54

Subsystem: Valine, leucine and isoleucine degradation